AGORA2 Klebsiella pneumoniae subsp pneumoniae KpQ3: Thiamine metabolism
Organism: Klebsiella pneumoniae subsp pneumoniae KpQ3
15 reactions and 24 genes.
Reactions are grouped by the subsystem they have in other AGORA2 strains.

1. 4-amino-5-hydroxymethyl-2-methylpyrimidine synthetase
   5-amino-1-(5-phospho-D-ribosyl)imidazole + H2O → 4-Amino-5-hydroxymethyl-2-methylpyrimidine + glycolaldehyde + 0.5 O2 + phosphate  (cytoplasm)
   Genes: B819_RS00820
   MetaNetX MNXR80464

2. hydroxymethylpyrimidine kinase (ATP), EC 2.7.1.49
   4-Amino-5-hydroxymethyl-2-methylpyrimidine + ATP → 4-Amino-2-methyl-5-phosphomethylpyrimidine + ADP + H+  (cytoplasm)
   Genes: B819_RS15690
   MetaNetX MNXR2985

3. phosphomethylpyrimidine kinase, EC 2.7.4.7
   4-Amino-2-methyl-5-phosphomethylpyrimidine + ATP → 2-Methyl-4-amino-5-hydroxymethylpyrimidine diphosphate + ADP  (cytoplasm)
   Genes: 1226115.3.1834_18.peg
   MetaNetX MNXR69768

4. thiamine-phosphate diphosphorylase, EC 2.5.1.3
   2-Methyl-4-amino-5-hydroxymethylpyrimidine diphosphate + 4-Methyl-5-(2-phosphoethyl)-thiazole + H+ → Diphosphate + Thiamin monophosphate  (cytoplasm)
   Genes: B819_RS00815
   MetaNetX MNXR55960

5. Thiamin Phosphatase, EC 3.1.3.1, 3.1.3.100, 3.1.3.2
   H2O + Thiamin monophosphate → phosphate + Thiamin  (cytoplasm)
   Genes: WP_002911505.1
   KEGG R02135; MetaNetX MNXR104823

6. thiamine kinase, EC 2.7.1.89
   ATP + Thiamin → ADP + H+ + Thiamin monophosphate  (cytoplasm)
   Genes: B819_RS08665 or WP_004190970.1 or WP_004192349.1

7. thiamine-phosphate kinase, EC 2.7.4.16
   ATP + Thiamin monophosphate → ADP + Thiamine diphosphate  (cytoplasm)
   Genes: B819_RS04750 or WP_004178737.1

8. Thiamine-phosphate diphosphorylase
   2-Methyl-4-amino-5-hydroxymethylpyrimidine diphosphate + 4-Methyl-5-[2-(phosphonooxy)ethyl]-1,3-thiazole-2-carboxylate + 2 H+ ⇌ CO2 + Diphosphate + Thiamin monophosphate  (cytoplasm)
   Genes: 1226115.3.5046_5.peg

9. thiaminase, EC 3.5.99.2
   H2O + Thiamin → 4-Amino-5-hydroxymethyl-2-methylpyrimidine + 4-Methyl-5-(2-hydroxyethyl)-thiazole + H+  (cytoplasm)
   Genes: WP_002894749.1 or B819_RS06635 or WP_004901614.1
   MetaNetX MNXR5106

10. hydroxyethylthiazole kinase, EC 2.7.1.50
   4-Methyl-5-(2-hydroxyethyl)-thiazole + ATP → 4-Methyl-5-(2-phosphoethyl)-thiazole + ADP + H+  (cytoplasm)
   Genes: B819_RS15695 or WP_004151131.1
   MetaNetX MNXR2946

11. 4-amino-2-methyl-5-phosphomethylpyrimidine synthetase
   5-amino-1-(5-phospho-D-ribosyl)imidazole + H2O + NAD+ → 4-Amino-2-methyl-5-phosphomethylpyrimidine + 2 Formate + 3 H+ + NADH  (cytoplasm)
   MetaNetX MNXR68362

12. 4-amino-2-methyl-5-phosphomethylpyrimidine synthetase
   5-amino-1-(5-phospho-D-ribosyl)imidazole + S-Adenosyl-L-methionine → 4-Amino-2-methyl-5-phosphomethylpyrimidine + carbon monoxide + 5-Deoxyadenosine + Formate + 2 H+ + L-methionine  (cytoplasm)
   Genes: 1226115.3.5045_16.peg

13. tRNA uracil 4-sulfurtransferase
   Adenylyl-[ThiS protein] + S-sulfanylcysteine-[IscS protein] + NADPH ⇌ AMP + HS-[IscS protein] + NADP+ + Thiocarboxy-[ThiS protein]  (cytoplasm)
   Genes: 1226115.3.4177_15.peg

14. Thiazole synthase
   1-deoxy-D-xylulose 5-phosphate + Iminoglycine + Thiocarboxy-[ThiS protein] ⇌ 2-[(2R,5Z)-2-Carboxy-4-methylthiazol-5(2H)-ylidene]ethyl phosphate + 2 H2O + H+ + [ThiS protein]  (cytoplasm)
   Genes: 1226115.3.5049.peg

15. thiazole phosphate synthesis
   ATP + L-cysteine + 1-deoxy-D-xylulose 5-phosphate + L-tyrosine → 4-Hydroxy-benzyl alcohol + 4-Methyl-5-(2-phosphoethyl)-thiazole + L-alanine + AMP + CO2 + H2O + H+ + Diphosphate  (cytoplasm)
   Genes: unknown gene and B819_RS00810 and (WP_002884183.1 or B819_RS00805) and WP_002908867.1 and B819_RS00800 and unknown gene
   MetaNetX MNXR69971